Pyruvate metabolism in Streptococcus mutans GS 5
Subsystem of AGORA2 Streptococcus mutans GS 5, a genome-scale metabolic model of Streptococcus mutans GS 5, version 2.01. It holds 17 reactions and 28 genes.

1. acetate kinase (ACKr), EC 2.7.2.1
   Acetate + ATP <=> Acetyl phosphate + ADP  (cytosol)
   Genes: SMUGS5_RS08920 or I6L88_RS00060 or SMUGS5_RS05870
   MetaNetX MNXR390

2. phosphotransacetylase (PTAr), EC 2.3.1.8
   Acetyl-CoA + phosphate <=> Acetyl phosphate + CoA  (cytosol)
   Genes: WP_002282531.1 or SMUGS5_RS04660
   MetaNetX MNXR4502

3. acetoin dehydrogenase (ACTD), EC 1.1.1.5
   (R)-Acetoin + NAD+ => Diacetyl + H+ + NADH  (cytosol)
   Genes: SMUGS5_RS05975
   MetaNetX MNXR15024

4. (R)-Acetoin racemase (ACTNR)
   (R)-Acetoin <=> (S)-Acetoin  (cytosol)
   Genes: SMUGS5_RS01545 or WP_002264901.1

5. alcohol dehydrogenase (glycerol) (ALCD19), EC 1.1.1.1
   D-Glyceraldehyde + H+ + NADH <=> Glycerol + NAD+  (cytosol)
   Genes: SMUGS5_RS08445 or SMUGS5_RS00705
   MetaNetX MNXR68334

6. S lactate acetaldehyde lyase formate forming (LACL)
   L-lactate => Acetaldehyde + Formate  (cytosol)
   Genes: SMUGS5_RS05030

7. acetaldehyde dehydrogenase (acetylating) (ACALD), EC 1.2.1.10
   Acetaldehyde + CoA + NAD+ <=> Acetyl-CoA + H+ + NADH  (cytosol)
   Genes: SMUGS5_RS00705
   MetaNetX MNXR353

8. Acetyl-CoA:carbon-dioxide ligase (ADP-forming) (ACCOACL), EC 6.4.1.2
   Acetyl-CoA + Carboxybiotin-carboxyl-carrier protein => Holocarboxylase (biotin covalent bound to Lys residue of apoC) + Malonyl-CoA  (cytosol)
   Genes: SMUGS5_RS07820 and SMUGS5_RS07825
   MetaNetX MNXR48676

9. L-Lactate dehydrogenase, irreversible (L_LACD)
   2 Ferricytochrome c + L-lactate => 2 Ferrocytochrome C + 2 H+ + Pyruvate  (cytosol)
   Genes: I6L88_RS03870 or SMUGS5_RS04990

10. 2-aceto-2-hydroxybutanoate synthase (ACHBS), EC 2.2.1.6
   2-Oxobutanoate + H+ + Pyruvate => (S)-2-Aceto-2-hydroxybutanoate + CO2  (cytosol)
   Genes: WP_002279606.1 or I6L88_RS07820
   MetaNetX MNXR76182

11. pyruvate formate lyase (PFL), EC 2.3.1.54
   CoA + Pyruvate => Acetyl-CoA + Formate  (cytosol)
   Genes: (SMUGS5_RS01825 or SMUGS5_RS02225) or (SMUGS5_RS07630 or SMUGS5_RS02215)
   MetaNetX MNXR4175

12. L-Lactate dehydrogenase (ubiquinone) (L_LACD2), EC 1.1.2.3
   L-lactate + Ubiquinone-8 => Pyruvate + Ubiquinol-8  (cytosol)
   Genes: SMUGS5_RS04990 or I6L88_RS03870
   MetaNetX MNXR55668

13. L-Lactate dehydrogenase (menaquinone) (L_LACD3), EC 1.1.2.3
   L-lactate + Menaquinone 8 => Menaquinol 8 + Pyruvate  (cytosol)
   Genes: I6L88_RS03870 or SMUGS5_RS04990
   MetaNetX MNXR69304

14. phosphoenolpyruvate carboxylase, reversible (PPCr), EC 4.1.1.31
   H+ + Oxaloacetate + phosphate <=> CO2 + H2O + Phosphoenolpyruvate  (cytosol)
   Genes: SMUGS5_RS03220 or WP_002280766.1
   MetaNetX MNXR4381

15. Pyrophosphate:acetate phosphotransferase (PPIACPT)
   Acetate + Diphosphate => Acetyl phosphate + phosphate  (cytosol)
   Genes: arcC or SMUGS5_RS01165
   MetaNetX MNXR8294

16. Hydroxyacylglutathione Hydrolase (GLYOX), EC 3.1.2.6
   H2O + (R)-S-lactoylglutathionate(1-) => Reduced glutathione + H+ + D-lactate  (cytosol)
   Genes: SMUGS5_RS05980
   Rhea 25248; KEGG R01736; MetaNetX MNXR100353

17. Lactoylglutathione Lyase (LGTHL), EC 4.4.1.5
   Reduced glutathione + methylglyoxal => (R)-S-lactoylglutathionate(1-)  (cytosol)
   Genes: WP_002262786.1 or SMUGS5_RS07225
   Rhea 19072; KEGG R02530; MetaNetX MNXR100355

Genes: SMUGS5_RS00705, SMUGS5_RS07820, SMUGS5_RS07825, WP_002279606.1, I6L88_RS07820, SMUGS5_RS08920, I6L88_RS00060, SMUGS5_RS05870, SMUGS5_RS05975, SMUGS5_RS01545, WP_002264901.1, SMUGS5_RS08445, SMUGS5_RS05980, SMUGS5_RS05030, WP_002262786.1, SMUGS5_RS07225, I6L88_RS03870, SMUGS5_RS04990, SMUGS5_RS01825, SMUGS5_RS02225, SMUGS5_RS07630, SMUGS5_RS02215, SMUGS5_RS03220, WP_002280766.1, arcC, SMUGS5_RS01165, WP_002282531.1, SMUGS5_RS04660